HepG2_ecModel_batch_MEM (SysBioChalmers/EnzymeConstrained_humanModels): Transport, Golgi apparatus
Organism: an organism or community that the file does not name
44 reactions and 16 genes.
The model file names no subsystems; reactions are grouped by the subsystem or pathway that their identifiers have in BiGG, VMH, KEGG or MetaCyc, so a group may be only a fragment of its pathway.

1. HMR_0731
   ceramide pool [cytosol] → ceramide pool [Golgi apparatus]

2. HMR_7201
   Xyl-L-Ser [endoplasmic reticulum] → Xyl-L-Ser [Golgi apparatus]

3. HMR_7743
   GDP [cytosol] + H+ [cytosol] → GDP [Golgi apparatus] + H+ [Golgi apparatus]
   Genes: KPNA6 or XPO7 or XPO6

4. (reversible) (HMR_7743_REV)
   GDP [Golgi apparatus] + H+ [Golgi apparatus] → GDP [cytosol] + H+ [cytosol]
   Genes: KPNA6 or XPO7 or XPO6

5. HMR_0734
   PC-LD pool [cytosol] → PC-LD pool [Golgi apparatus]

6. (reversible) (HMR_0734_REV)
   PC-LD pool [Golgi apparatus] → PC-LD pool [cytosol]

7. HMR_0918
   UDP-galactose [cytosol] + UMP [Golgi apparatus] → UDP-galactose [Golgi apparatus] + UMP [cytosol]
   Genes: SLC35A3 or SLC35D2 or SLC35B4

8. (reversible) (HMR_0918_REV)
   UDP-galactose [Golgi apparatus] + UMP [cytosol] → UDP-galactose [cytosol] + UMP [Golgi apparatus]
   Genes: SLC35A3 or SLC35D2 or SLC35B4

9. HMR_4125
   UDP-xylose [cytosol] + UMP [Golgi apparatus] → UDP-xylose [Golgi apparatus] + UMP [cytosol]
   Genes: SLC35B4

10. (reversible) (HMR_4125_REV)
   UDP-xylose [Golgi apparatus] + UMP [cytosol] → UDP-xylose [cytosol] + UMP [Golgi apparatus]
   Genes: SLC35B4

11. HMR_7204
   UDP-glucuronate [cytosol] + UMP [Golgi apparatus] → UDP-glucuronate [Golgi apparatus] + UMP [cytosol]

12. (reversible) (HMR_7204_REV)
   UDP-glucuronate [Golgi apparatus] + UMP [cytosol] → UDP-glucuronate [cytosol] + UMP [Golgi apparatus]

13. HMR_7433
   UDP-N-acetyl-D-galactosamine [cytosol] + UMP [Golgi apparatus] → UDP-N-acetyl-D-galactosamine [Golgi apparatus] + UMP [cytosol]
   Genes: SLC35A2

14. (reversible) (HMR_7433_REV)
   UDP-N-acetyl-D-galactosamine [Golgi apparatus] + UMP [cytosol] → UDP-N-acetyl-D-galactosamine [cytosol] + UMP [Golgi apparatus]
   Genes: SLC35A2

15. HMR_7434
   UDP-N-acetylglucosamine [cytosol] + UMP [Golgi apparatus] → UDP-N-acetylglucosamine [Golgi apparatus] + UMP [cytosol]
   Genes: SLC35D2

16. (reversible) (HMR_7434_REV)
   UDP-N-acetylglucosamine [Golgi apparatus] + UMP [cytosol] → UDP-N-acetylglucosamine [cytosol] + UMP [Golgi apparatus]
   Genes: SLC35D2

17. HMR_7435
   UDP-N-acetylglucosamine [cytosol] → UDP-N-acetylglucosamine [Golgi apparatus]

18. HMR 1916 (HMR_1916)
   cholesterol [cytosol] → cholesterol [Golgi apparatus]
   Genes: HDLBP or NPC1

19. HMR_8661
   ATP [cytosol] + cholesterol [Golgi apparatus] + H2O [cytosol] → ADP [cytosol] + cholesterol [cytosol] + Pi [cytosol]
   Genes: ABCA1

20. (reversible) (HMR_1916_REV)
   cholesterol [Golgi apparatus] → cholesterol [cytosol]
   Genes: HDLBP or NPC1

21. HMR_7675
   glucose [cytosol] → glucose [Golgi apparatus]
   Genes: SLC2A1

22. (reversible) (HMR_7675_REV)
   glucose [Golgi apparatus] → glucose [cytosol]
   Genes: SLC2A1

23. HMR_7693
   CMP [Golgi apparatus] + CMP-N-acetylneuraminate [cytosol] → CMP [cytosol] + CMP-N-acetylneuraminate [Golgi apparatus]
   Genes: SLC35A1

24. (reversible) (HMR_7693_REV)
   CMP [cytosol] + CMP-N-acetylneuraminate [Golgi apparatus] → CMP [Golgi apparatus] + CMP-N-acetylneuraminate [cytosol]
   Genes: SLC35A1

25. HMR_7733
   GDP-L-fucose [cytosol] + GMP [Golgi apparatus] → GDP-L-fucose [Golgi apparatus] + GMP [cytosol]
   Genes: SLC35C1

26. (reversible) (HMR_7733_REV)
   GDP-L-fucose [Golgi apparatus] + GMP [cytosol] → GDP-L-fucose [cytosol] + GMP [Golgi apparatus]
   Genes: SLC35C1

27. HMR_7740
   PAPS [cytosol] → PAPS [Golgi apparatus]
   Genes: SLC35B2

28. (reversible) (HMR_7740_REV)
   PAPS [Golgi apparatus] → PAPS [cytosol]
   Genes: SLC35B2

29. HMR 8084 (HMR_8084)
   cGMP [cytosol] → cGMP [Golgi apparatus]

30. (reversible) (HMR_8084_REV)
   cGMP [Golgi apparatus] → cGMP [cytosol]

31. HMR 8086 (HMR_8086)
   cAMP [cytosol] → cAMP [Golgi apparatus]

32. (reversible) (HMR_8086_REV)
   cAMP [Golgi apparatus] → cAMP [cytosol]

33. HMR_8146
   glucosylceramide pool [cytosol] → glucosylceramide pool [Golgi apparatus]
   Genes: COL4A3BP

34. (reversible) (HMR_8146_REV)
   glucosylceramide pool [Golgi apparatus] → glucosylceramide pool [cytosol]
   Genes: COL4A3BP

35. HMR_8193
   N-acetylgalactosamine [cytosol] → N-acetylgalactosamine [Golgi apparatus]

36. (reversible) (HMR_8193_REV)
   N-acetylgalactosamine [Golgi apparatus] → N-acetylgalactosamine [cytosol]

37. HMR_8199
   alpha-GalNAc-globoside [cytosol] → alpha-GalNAc-globoside [Golgi apparatus]

38. (reversible) (HMR_8199_REV)
   alpha-GalNAc-globoside [Golgi apparatus] → alpha-GalNAc-globoside [cytosol]

39. HMR_8205
   D-galactosyl-N-acylsphingosine [cytosol] → D-galactosyl-N-acylsphingosine [Golgi apparatus]

40. (reversible) (HMR_8205_REV)
   D-galactosyl-N-acylsphingosine [Golgi apparatus] → D-galactosyl-N-acylsphingosine [cytosol]

41. HMR_8207
   sulfatide galactocerebroside [cytosol] → sulfatide galactocerebroside [Golgi apparatus]

42. (reversible) (HMR_8207_REV)
   sulfatide galactocerebroside [Golgi apparatus] → sulfatide galactocerebroside [cytosol]

43. HMR_8496
   acetate [cytosol] → acetate [Golgi apparatus]
   Genes: SLC16A13

44. (reversible) (HMR_8496_REV)
   acetate [Golgi apparatus] → acetate [cytosol]
   Genes: SLC16A13